model_Lplantarum_diamond_fast_sampler (BioSystemsUM/merlinv4_paper): Butanoate metabolism
Organism: Lactiplantibacillus plantarum WCFS1
7 reactions and 8 genes.

1. (S)-2-Acetolactate + CO2 <=> 2 Pyruvate, EC 2.2.1.6
   (S)-2-Acetolactate + CO2 <-> 2 Pyruvate  (inside)
   Genes: lp_1005
   KEGG R00226

2. Acetyl-CoA + Formate <=> CoA + Pyruvate, EC 2.3.1.54
   Formate + Acetyl-CoA <-> Pyruvate + CoA  (inside)
   Genes: lp_3313
   KEGG R00212

3. L-Glutamate <=> 4-Aminobutanoate + CO2, EC 4.1.1.15
   L-Glutamate <-> 4-Aminobutanoate + CO2  (inside)
   Genes: lp_3420
   KEGG R00261

4. (R,R)-Butane-2,3-diol + NAD+ <=> (R)-Acetoin + NADH + H+, EC 1.1.1.4
   NAD+ + (R,R)-Butane-2,3-diol <-> H+ + (R)-Acetoin + NADH  (inside)
   Genes: lp_1665 or lp_2873
   KEGG R02946

5. (S)-2-Acetolactate <=> (R)-Acetoin + CO2, EC 4.1.1.5
   (S)-2-Acetolactate <-> (R)-Acetoin + CO2  (inside)
   Genes: lp_2030
   KEGG R02948

6. (R)-3-Hydroxybutanoyl-CoA + NADP+ <=> Acetoacetyl-CoA + NADPH + H+, EC 1.1.1.36
   (R)-3-Hydroxybutanoyl-CoA + NADP+ <-> H+ + Acetoacetyl-CoA + NADPH  (inside)
   Genes: lp_3096
   KEGG R01977

7. Succinate semialdehyde + NADP+ + H2O <=> Succinate + NADPH + H+, EC 1.2.1.79, 1.2.1.16
   H2O + NADP+ + Succinate semialdehyde <-> H+ + Succinate + NADPH  (inside)
   Genes: lp_3092
   KEGG R00714

Genes: lp_1005, lp_3420, lp_1665, lp_2873, lp_3313, lp_3096, lp_2030, lp_3092